BiGGr 374923_7: Valine, Leucine, and Isoleucine Metabolism
Organism: Shigella flexneri 1a (genome 374923.7)
16 reactions and 15 genes.

1. 3-isopropylmalate dehydrogenase (IPMD), EC 1.1.1.85
   (2R,3S)-3-isopropylmalate(2-) + NAD(1-) → (2S)-2-isopropyl-3-oxosuccinate(2-) + hydron + NADH(2-)  (cytosol)
   Genes: IEOAGEKA_04580

2. 2-Oxo-4-methyl-3-carboxypentanoate decarboxylation (OMCDC), EC 1.1.1.85
   (2S)-2-isopropyl-3-oxosuccinate(2-) + hydron → 4-methyl-2-oxopentanoate + CO2  (cytosol)
   Genes: none (spontaneous)

3. leucine transaminase (irreversible) (LEUTAi), EC 2.6.1.42, 2.6.1.6, 2.6.1.67
   4-methyl-2-oxopentanoate + L-glutamate(1-) → 2-oxoglutarate(2-) + L-leucine zwitterion  (cytosol)
   Genes: IEOAGEKA_00436 or IEOAGEKA_00084

4. isoleucine transaminase (ILETA), EC 2.6.1.42
   2-oxoglutarate(2-) + L-isoleucine zwitterion ⇌ (S)-3-methyl-2-oxovalerate + L-glutamate(1-)  (cytosol)
   Genes: IEOAGEKA_00436

5. valine transaminase (VALTA), EC 2.6.1.42, 2.6.1.6
   2-oxoglutarate(2-) + L-valine zwitterion ⇌ 3-methyl-2-oxobutanoate + L-glutamate(1-)  (cytosol)
   Genes: IEOAGEKA_00436

6. 2-isopropylmalate synthase (IPPS), EC 2.3.3.13
   3-methyl-2-oxobutanoate + acetyl-CoA(4-) + H2O → (2S)-2-isopropylmalate(2-) + coenzyme A(4-) + hydron  (cytosol)
   Genes: IEOAGEKA_04579

7. 2-isopropylmalate hydratase (IPPMIb), EC 4.2.1.33
   2-isopropylmaleate(2-) + H2O ⇌ (2S)-2-isopropylmalate(2-)  (cytosol)
   Genes: IEOAGEKA_04582 and IEOAGEKA_04581

8. 2-aceto-2-hydroxybutanoate synthase (ACHBS), EC 2.2.1.6
   2-oxobutanoate + hydron + pyruvate → (S)-2-acetyl-2-hydroxybutanoate + CO2  (cytosol)
   Genes: (IEOAGEKA_00514 and IEOAGEKA_00515) or (IEOAGEKA_04577 and IEOAGEKA_04576)

9. ketol-acid reductoisomerase (2-Acetolactate) (KARA2), EC 1.1.1.86
   (S)-2-acetyl-2-hydroxybutanoate + hydron + NADPH(4-) ⇌ (2R,3R)-2,3-dihydroxy-3-methylpentanoate + NADP(3-)  (cytosol)
   Genes: IEOAGEKA_00432

10. Dihydroxy-acid dehydratase (2,3-dihydroxy-3-methylpentanoate) (DHAD2), EC 4.2.1.9
   (2R,3R)-2,3-dihydroxy-3-methylpentanoate → (S)-3-methyl-2-oxovalerate + H2O  (cytosol)
   Genes: IEOAGEKA_00435

11. ketol-acid reductoisomerase (2,3-dihydroxy-3-methylbutanoate) (KARA1), EC 1.1.1.383, 1.1.1.86
   (R)-2,3-dihydroxy-3-methylbutanoate + NADP(3-) ⇌ (2S)-2-hydroxy-2-methyl-3-oxobutanoate + hydron + NADPH(4-)  (cytosol)
   Genes: IEOAGEKA_00432

12. acetolactate synthase (ACLS), EC 2.2.1.6
   hydron + 2 pyruvate → (2S)-2-hydroxy-2-methyl-3-oxobutanoate + CO2  (cytosol)
   Genes: (IEOAGEKA_04577 and IEOAGEKA_04576) or (IEOAGEKA_00514 and IEOAGEKA_00515)

13. Valine-pyruvate aminotransferase (VPAMTr), EC 2.6.1.66
   3-methyl-2-oxobutanoate + L-alanine ⇌ pyruvate + L-valine zwitterion  (cytosol)
   Genes: IEOAGEKA_00686

14. dihydroxy-acid dehydratase (2,3-dihydroxy-3-methylbutanoate) (DHAD1), EC 4.2.1.9
   (R)-2,3-dihydroxy-3-methylbutanoate → 3-methyl-2-oxobutanoate + H2O  (cytosol)
   Genes: IEOAGEKA_00435

15. 3-isopropylmalate dehydratase (IPPMIa), EC 4.2.1.33
   (2R,3S)-3-isopropylmalate(2-) ⇌ 2-isopropylmaleate(2-) + H2O  (cytosol)
   Genes: IEOAGEKA_04582 and IEOAGEKA_04581

16. L-threonine deaminase (THRD_L), EC 4.3.1.19
   L-threonine zwitterion → 2-oxobutanoate + ammonium  (cytosol)
   Genes: IEOAGEKA_00434 or IEOAGEKA_01166

Genes: IEOAGEKA_00436, IEOAGEKA_04582, IEOAGEKA_04581, IEOAGEKA_00514, IEOAGEKA_00515, IEOAGEKA_04577, IEOAGEKA_04576, IEOAGEKA_00435, IEOAGEKA_00084, IEOAGEKA_04580, IEOAGEKA_00432, IEOAGEKA_04579, IEOAGEKA_00434, IEOAGEKA_01166, IEOAGEKA_00686